Glycine, serine, alanine, and threonine metabolism in Lactococcus garvieae DCC43
Subsystem of AGORA2 Lactococcus garvieae DCC43, a genome-scale metabolic model of Lactococcus garvieae DCC43, version 2.01. It holds 6 reactions and 9 genes.
Reactions are grouped by the subsystem they have in other AGORA2 strains.

reaction | equation | compartment | EC | gene rule | PMID
CHOLD: choline dehydrogenase | Choline + NAD+ → betaine aldehyde + H+ + NADH | cytoplasm | 1.1.1.-, 1.1.1.1 | WP_042753053.1 or WP_003134425.1 or WP_003134750.1 | -
GCCb: glycine cleavage complex | S-Aminomethyldihydrolipoylprotein + 5,6,7,8-Tetrahydrofolate → Dihydrolipolprotein + 5,10-Methylenetetrahydrofolate + Ammonium | cytoplasm | 2.1.2.10 | WP_004260368.1 or C426_RS07615 | -
GHMT2r: Glycine Hydroxymethyltransferase, Reversible | L-serine + 5,6,7,8-Tetrahydrofolate ⇌ Glycine + H2O + 5,10-Methylenetetrahydrofolate | cytoplasm | 2.1.2.1 | 1231377.3.2007.peg | -
GLYAT: glycine C-acetyltransferase | Acetyl-CoA + Glycine ⇌ L-2-amino-3-oxobutanoic acid + CoA | cytoplasm | 2.3.1.29 | 1231377.3.579_4.peg | -
THRD: L-threonine dehydrogenase | NAD+ + L-threonine → L-2-amino-3-oxobutanoic acid + H+ + NADH | cytoplasm | 1.1.1.103 | 1231377.3.578.peg | -
THRD_L: L-Threonine Deaminase | L-threonine → 2-Oxobutanoate + Ammonium | cytoplasm | 4.3.1.19 | 1231377.3.580_2.peg | -

Genes: WP_042753053.1, WP_003134425.1, WP_003134750.1, WP_004260368.1, C426_RS07615, 1231377.3.2007.peg, 1231377.3.579_4.peg, 1231377.3.578.peg, 1231377.3.580_2.peg